# Glyoxylate and dicarboxylate metabolism - Azotobacter vinelandii CA6
KEGG pathway avd00630
Organism: Azotobacter vinelandii CA6 (Prokaryotes > Bacteria > other Gammaproteobacteria > Azotobacter)
The steps and any description are KEGG's general ones. This genome's genes are matched to them by orthology.
Class: Metabolism > Carbohydrate metabolism

[Glyoxylate cycle (module M00012, partly present)]
1. Acetyl-CoA + Oxaloacetate <=> Citrate. Citrate + CoA <=> Acetyl-CoA + H2O + Oxaloacetate (R00351, EC 2.3.3.1). Catalysed by citrate synthase: gltA (AvCA6_29820).
2. Citrate <=> cis-Aconitate. Citrate <=> cis-Aconitate + H2O (R01325, EC 4.2.1.3). Catalysed by aconitate hydratase: acnA (AvCA6_20040); aconitate hydratase 2 / 2-methylisocitrate dehydratase: acnB (AvCA6_23470).
3. cis-Aconitate <=> Isocitrate. Isocitrate <=> cis-Aconitate + H2O (R01900, EC 4.2.1.3). Catalysed by aconitate hydratase: acnA; aconitate hydratase 2 / 2-methylisocitrate dehydratase: acnB.
4. Isocitrate => Glyoxylate. Isocitrate <=> Succinate + Glyoxylate (R00479, EC 4.1.3.1). Catalysed by isocitrate/methylisocitrate lyase: AvCA6_28420.
5. Acetyl-CoA + Glyoxylate <=> (S)-Malate. (S)-Malate + CoA <=> Acetyl-CoA + H2O + Glyoxylate (R00472, EC 2.3.3.9). Catalysed by malate synthase: glcB (AvCA6_05920), glcB2 (AvCA6_43290).
6. (S)-Malate <=> Oxaloacetate. Reaction R00342. No gene is listed for this step.

[Further reactions]
- Acetyl-CoA => Acetoacetyl-CoA. 2 Acetyl-CoA <=> CoA + Acetoacetyl-CoA (R00238, EC 2.3.1.9). Catalysed by acetyl-CoA C-acetyltransferase: AvCA6_07370, aat1 (AvCA6_14260), AvCA6_22240, phbA (AvCA6_23640), AvCA6_17360, AvCA6_16380, bktA (AvCA6_51590).
- Acetoacetyl-CoA => (R)-3-Hydroxybutanoyl-CoA. (R)-3-Hydroxybutanoyl-CoA + NADP+ <=> Acetoacetyl-CoA + NADPH + H+ (R01977, EC 1.1.1.36). Catalysed by acetoacetyl-CoA reductase: phbB (AvCA6_23650).
- (R)-3-Hydroxybutanoyl-CoA => Crotonoyl-CoA. (R)-3-Hydroxybutanoyl-CoA <=> Crotonoyl-CoA + H2O (R03027, EC 4.2.1.55). Catalysed by 3-hydroxybutyryl-CoA dehydratase: phaJ (AvCA6_30160), AvCA6_46430.
- 2-Phosphoglycolate => Glycolate. 2-Phosphoglycolate + H2O <=> Glycolate + Orthophosphate (R01334, EC 3.1.3.18). Catalysed by phosphoglycolate phosphatase: gph2 (AvCA6_46650), AvCA6_14840.
- Glycolate + Oxygen <=> Glyoxylate + Hydrogen peroxide (R00475, EC 1.1.3.15). Catalysed by glycolate dehydrogenase FAD-linked subunit: glcD (AvCA6_43330); glycolate dehydrogenase FAD-binding subunit: glcE (AvCA6_43320); glycolate dehydrogenase iron-sulfur subunit: glcF (AvCA6_43310).
- Hydrogen peroxide => Oxygen. 2 Hydrogen peroxide <=> Oxygen + 2 H2O (R00009, EC 1.11.1.6). Catalysed by catalase: AvCA6_47920.
- Glycine => L-Serine. 5,10-Methylenetetrahydrofolate + Glycine + H2O <=> Tetrahydrofolate + L-Serine (R00945, EC 2.1.2.1). Catalysed by glycine hydroxymethyltransferase: glyA (AvCA6_40970).
- Hydroxypyruvate => D-Glycerate. D-Glycerate + NAD+ <=> Hydroxypyruvate + NADH + H+ (R01388, EC 1.1.1.29, 1.1.1.81). Catalysed by glycerate dehydrogenase: AvCA6_41230; glyoxylate/hydroxypyruvate/2-ketogluconate reductase: AvCA6_30550.
- Hydroxypyruvate => D-Glycerate. D-Glycerate + NADP+ <=> Hydroxypyruvate + NADPH + H+ (R01392, EC 1.1.1.79, 1.1.1.81). Catalysed by glyoxylate/hydroxypyruvate/2-ketogluconate reductase: AvCA6_30550.
- Glycine => Ammonia. Glycine + Tetrahydrofolate + NAD+ <=> 5,10-Methylenetetrahydrofolate + Ammonia + CO2 + NADH + H+ (R01221, EC 1.4.1.27). Catalysed by glycine cleavage system P protein (glycine dehydrogenase): gcvP1 (AvCA6_47260), gcvP2 (AvCA6_26020); dihydrolipoyl dehydrogenase: lpdA (AvCA6_29750); glycine cleavage system T protein (aminomethyltransferase): gcvT (AvCA6_47280), gcvT2 (AvCA6_31840), gcvT3 (AvCA6_26050); glycine cleavage system H protein: gcvH (AvCA6_47270).
- Glyoxylate => 2-Hydroxy-3-oxopropanoate. 2 Glyoxylate <=> 2-Hydroxy-3-oxopropanoate + CO2 (R00013, EC 4.1.1.47). Catalysed by tartronate-semialdehyde synthase: gcl (AvCA6_43400).
- Formate <=> CO2. Formate + NAD+ <=> H+ + CO2 + NADH (R00519, EC 1.17.1.9). Catalysed by formate dehydrogenase iron-sulfur subunit: fdhH (AvCA6_03820); formate dehydrogenase subunit gamma: fdhI (AvCA6_03830).
- Glycolaldehyde <=> Glycolate. Glycolaldehyde + NAD+ + H2O <=> Glycolate + NADH + H+ (R01333, EC 1.2.1.21). Catalysed by lactaldehyde dehydrogenase / glycolaldehyde dehydrogenase: aldB (AvCA6_09240).
- Glycolate <=> Glyoxylate. Glycolate + NADP+ <=> Glyoxylate + NADPH + H+ (R00465, EC 1.1.1.79). Catalysed by glyoxylate/hydroxypyruvate/2-ketogluconate reductase: AvCA6_30550.
- Glycolate => Glyoxylate. Glycolate + Acceptor <=> Glyoxylate + Reduced acceptor (R00476, EC 1.1.99.14). Catalysed by glycolate dehydrogenase FAD-linked subunit: glcD; glycolate dehydrogenase FAD-binding subunit: glcE; glycolate dehydrogenase iron-sulfur subunit: glcF.
- Glycolate <=> Glyoxylate. Glycolate + NAD+ <=> Glyoxylate + NADH + H+ (R00717, EC 1.1.1.29). Catalysed by glycerate dehydrogenase: AvCA6_41230.
- L-Glutamate => L-Glutamine. ATP + L-Glutamate + Ammonia <=> ADP + Orthophosphate + L-Glutamine (R00253, EC 6.3.1.2). Catalysed by glutamine synthetase: glnA (AvCA6_45850), spuB (AvCA6_48860), AvCA6_48880, AvCA6_34400.
- Hydroxypyruvate <=> 2-Hydroxy-3-oxopropanoate (R01394, EC 5.3.1.22). Catalysed by hydroxypyruvate isomerase: AvCA6_31430, AvCA6_43410, AvCA6_19810.
- D-Glycerate <=> 2-Hydroxy-3-oxopropanoate. D-Glycerate + NAD+ <=> 2-Hydroxy-3-oxopropanoate + NADH + H+ (R01745, EC 1.1.1.60). Catalysed by 2-hydroxy-3-oxopropionate reductase: garR (AvCA6_43420).
- D-Glycerate <=> 2-Hydroxy-3-oxopropanoate. D-Glycerate + NADP+ <=> 2-Hydroxy-3-oxopropanoate + NADPH + H+ (R01747, EC 1.1.1.60). Catalysed by 2-hydroxy-3-oxopropionate reductase: garR.
- D-Glycerate => 2-Phospho-D-glycerate. D-Glycerate + ATP <=> 2-Phospho-D-glycerate + ADP (R08572, EC 2.7.1.165). Catalysed by glycerate 2-kinase: yhaD (AvCA6_43390).
- Acetate => Acetyl-CoA. ATP + Acetate + CoA <=> AMP + Diphosphate + Acetyl-CoA (R00235, EC 6.2.1.1). Catalysed by acetyl-CoA synthetase: acsA1 (AvCA6_34530), acsA2 (AvCA6_42750).
- (R,R)-Tartaric acid <=> Oxaloacetate. (R,R)-Tartaric acid <=> Oxaloacetate + H2O (R00339, EC 4.2.1.32). Catalysed by L(+)-tartrate dehydratase alpha subunit: ttdA (AvCA6_31200); L(+)-tartrate dehydratase beta subunit: ttdB (AvCA6_31190).
- 4-Hydroxy-2-oxoglutarate <=> Pyruvate + Glyoxylate (R00470, EC 4.1.3.42). Catalysed by 2-dehydro-3-deoxyphosphogluconate aldolase / (4S)-4-hydroxy-2-oxoglutarate aldolase: eda-2 (AvCA6_15720), AvCA6_34340, eda-1 (AvCA6_27250).
- N-Formylderivatives => Formate. N-Formyl-L-glutamate + H2O <=> Formate + L-Glutamate (R00525, EC 3.5.1.68). Catalysed by N-formylglutamate deformylase: hutG (AvCA6_26150).
- N-Formylderivatives => Formate. 10-Formyltetrahydrofolate + H2O <=> Formate + Tetrahydrofolate (R00944, EC 3.5.1.10). Catalysed by formyltetrahydrofolate deformylase: purU (AvCA6_38280).

[Modules complete in this genome]
- Glycine cleavage system (M00621)
